One subsystem of Diaphorobacter-nitroreducens (paromita98/RECONSTRUCTION-OF-GENOME-SCALE-METABOLIC-MODEL), a genome-scale metabolic model of Diaphorobacter nitroreducens: 40 reactions and 10 genes.

- H+ + L-Alanine + Pimeloyl-CoA => CO2 + CoA + 8-Amino-7-oxononanoate in the cytosol. 6-Carboxyhexanoyl-CoA:L-alanine C-carboxyhexanoyltransferase (decarboxylating) (EC 2.3.1.47), no gene assigned. KEGG R03210; MetaNetX MNXR95854.
- H+ + NADH + (2E)-Dodecenoyl-[acp] => NAD + Dodecanoyl-ACP in the cytosol. Dodecanoyl-[acyl-carrier protein]:malonyl-CoA C-acyltransferase(decarboxylating, oxoacyl- and enoyl-reducing) (EC 2.3.1.86), encoded by NZ_CP016278_1_2143657_2142218 or NZ_CP016278_1_2519788_2518397 or NZ_CP016278_1_291452_293074 or NZ_CP016278_1_3121059_3119557 or NZ_CP016278_1_3744512_3746128 or NZ_CP016278_1_676449_678056 or NZ_CP016278_1_863707_862931. KEGG R04724; MetaNetX MNXR109080.
- (R)-3-Hydroxybutanoyl-[acyl-carrier protein] => H2O + But-2-enoyl-[acyl-carrier protein] in the cytosol. (3R)-3-Hydroxybutanoyl-[acyl-carrier-protein] hydro-lyase (EC 4.2.1.59, 4.2.1.58, 4.2.1.60, 4.2.1.61), encoded by NZ_CP016278_1_1669303_1668869 or NZ_CP016278_1_2683943_2683434. KEGG R04428; MetaNetX MNXR94886.
- H+ + NADH + But-2-enoyl-[acyl-carrier protein] => NAD + Butyryl-ACP in the cytosol. Butyryl-[acyl-carrier protein]:malonyl-CoA C-acyltransferase(decarboxylating, oxoacyl- and enoyl-reducing) (EC 2.3.1.86), encoded by NZ_CP016278_1_2143657_2142218 or NZ_CP016278_1_2519788_2518397 or NZ_CP016278_1_291452_293074 or NZ_CP016278_1_3121059_3119557 or NZ_CP016278_1_3744512_3746128 or NZ_CP016278_1_676449_678056 or NZ_CP016278_1_863707_862931. KEGG R04429; MetaNetX MNXR108883.
- (R)-3-Hydroxyacyl-[acyl-carrier protein] <=> H2O + But-2-enoyl-[acyl-carrier protein] in the cytosol. 3-hydroxyacyl-[acyl-carrier-protein] dehydratase (n-C4:0) (EC 4.2.1.59, 4.2.1.58, 4.2.1.60, 4.2.1.61), encoded by NZ_CP016278_1_1669303_1668869 or NZ_CP016278_1_2683943_2683434.
- D-3-Hydroxyhexanoyl-[acp] <=> H2O + (2E)-Hexenoyl-[acp] in the cytosol. (3R)-3-Hydroxybutanoyl-[acyl-carrier-protein] hydro-lyase (EC 2.3.1.86), encoded by NZ_CP016278_1_1669303_1668869 or NZ_CP016278_1_2143657_2142218 or NZ_CP016278_1_2519788_2518397 or NZ_CP016278_1_2683943_2683434 or NZ_CP016278_1_291452_293074 or NZ_CP016278_1_3121059_3119557 or NZ_CP016278_1_3744512_3746128 or NZ_CP016278_1_676449_678056. KEGG R04954; MetaNetX MNXR94887.
- H+ + NADH + (2E)-Hexenoyl-[acp] => NAD + Hexanoyl-ACP in the cytosol. Hexanoyl-[acyl-carrier protein]:malonyl-CoA C-acyltransferase(decarboxylating, oxoacyl- and enoyl-reducing) (EC 2.3.1.86), encoded by NZ_CP016278_1_2143657_2142218 or NZ_CP016278_1_2519788_2518397 or NZ_CP016278_1_291452_293074 or NZ_CP016278_1_3121059_3119557 or NZ_CP016278_1_3744512_3746128 or NZ_CP016278_1_676449_678056 or NZ_CP016278_1_863707_862931. KEGG R04955; MetaNetX MNXR109246.
- R-3-hydroxypalmitoyl-acyl-carrierprotein- <=> H2O + (2E)-Hexadecenoyl-[acp] in the cytosol. (3R)-3-Hydroxypalmitoyl-[acyl-carrier-protein] hydro-lyase (EC 2.3.1.86), encoded by NZ_CP016278_1_1669303_1668869 or NZ_CP016278_1_2143657_2142218 or NZ_CP016278_1_2519788_2518397 or NZ_CP016278_1_2683943_2683434 or NZ_CP016278_1_291452_293074 or NZ_CP016278_1_3121059_3119557 or NZ_CP016278_1_3744512_3746128 or NZ_CP016278_1_676449_678056. KEGG R04544; MetaNetX MNXR94881.
- H+ + NADH + (2E)-Hexadecenoyl-[acp] => NAD + hexadecanoyl-acp in the cytosol. Hexadecanoyl-[acyl-carrier protein]:malonyl-CoA C-acyltransferase(decarboxylating, oxoacyl- and enoyl-reducing) (EC 2.3.1.86), encoded by NZ_CP016278_1_2143657_2142218 or NZ_CP016278_1_2519788_2518397 or NZ_CP016278_1_291452_293074 or NZ_CP016278_1_3121059_3119557 or NZ_CP016278_1_3744512_3746128 or NZ_CP016278_1_676449_678056 or NZ_CP016278_1_863707_862931. KEGG R04969; MetaNetX MNXR109258.
- H+ + NADH + (2E)-Hexadecenoyl-[acp] => NAD + Palmitoyl-ACP in the cytosol. trans hexadecenoyl-[acp] reductase (EC 1.3.1.9), encoded by NZ_CP016278_1_863707_862931.
- (R)-3-Hydroxyoctanoyl-[acyl-carrier protein] => H2O + (2E)-Octenoyl-[acp] in the cytosol. (3R)-3-Hydroxybutanoyl-[acyl-carrier-protein] hydro-lyase (EC 2.3.1.86), encoded by NZ_CP016278_1_1669303_1668869 or NZ_CP016278_1_2143657_2142218 or NZ_CP016278_1_2519788_2518397 or NZ_CP016278_1_2683943_2683434 or NZ_CP016278_1_291452_293074 or NZ_CP016278_1_3121059_3119557 or NZ_CP016278_1_3744512_3746128 or NZ_CP016278_1_676449_678056. KEGG R04537; MetaNetX MNXR94888.
- H+ + NADH + (2E)-Octenoyl-[acp] => NAD + Octanoyl-ACP in the cytosol. Octanoyl-[acyl-carrier protein]:malonyl-CoA C-acyltransferase(decarboxylating, oxoacyl- and enoyl-reducing) (EC 2.3.1.86), encoded by NZ_CP016278_1_2143657_2142218 or NZ_CP016278_1_2519788_2518397 or NZ_CP016278_1_291452_293074 or NZ_CP016278_1_3121059_3119557 or NZ_CP016278_1_3744512_3746128 or NZ_CP016278_1_676449_678056 or NZ_CP016278_1_863707_862931. KEGG R04958; MetaNetX MNXR109249.
- HMA <=> H2O + (2E)-Tetradecenoyl-[acp] in the cytosol. (3R)-3-Hydroxypalmitoyl-[acyl-carrier-protein] hydro-lyase (EC 2.3.1.86), encoded by NZ_CP016278_1_1669303_1668869 or NZ_CP016278_1_2143657_2142218 or NZ_CP016278_1_2519788_2518397 or NZ_CP016278_1_2683943_2683434 or NZ_CP016278_1_291452_293074 or NZ_CP016278_1_3121059_3119557 or NZ_CP016278_1_3744512_3746128 or NZ_CP016278_1_676449_678056. KEGG R04568; MetaNetX MNXR94879.
- H+ + NADH + (2E)-Tetradecenoyl-[acp] => NAD + Myristoyl-ACP in the cytosol. Tetradecanoyl-[acyl-carrier protein]:malonyl-CoA C-acyltransferase(decarboxylating, oxoacyl- and enoyl-reducing) (EC 2.3.1.86), encoded by NZ_CP016278_1_2143657_2142218 or NZ_CP016278_1_2519788_2518397 or NZ_CP016278_1_291452_293074 or NZ_CP016278_1_3121059_3119557 or NZ_CP016278_1_3744512_3746128 or NZ_CP016278_1_676449_678056 or NZ_CP016278_1_863707_862931. KEGG R04966; MetaNetX MNXR109255.
- NADP + R-3-hydroxypalmitoyl-acyl-carrierprotein- <=> H+ + NADPH + 3-oxohexadecanoyl-acp in the cytosol. (3R)-3-Hydroxypalmitoyl-[acyl-carrier-protein]:NADP+ oxidoreductase (EC 2.3.1.86), encoded by NZ_CP016278_1_131972_132709 or NZ_CP016278_1_2143657_2142218 or NZ_CP016278_1_2519788_2518397 or NZ_CP016278_1_291452_293074 or NZ_CP016278_1_3121059_3119557 or NZ_CP016278_1_3744512_3746128 or NZ_CP016278_1_676449_678056. KEGG R04543; MetaNetX MNXR94946.
- NADP + D-3-Hydroxyhexanoyl-[acp] <=> H+ + NADPH + 3-Oxohexanoyl-[acp] in the cytosol. (3R)-3-Hydroxyhexanoyl-[acyl-carrier-protein]:NADP+ oxidoreductase (EC 2.3.1.86), encoded by NZ_CP016278_1_131972_132709 or NZ_CP016278_1_2143657_2142218 or NZ_CP016278_1_2519788_2518397 or NZ_CP016278_1_291452_293074 or NZ_CP016278_1_3121059_3119557 or NZ_CP016278_1_3744512_3746128 or NZ_CP016278_1_676449_678056. KEGG R04953; MetaNetX MNXR94952.
- H+ + NADPH + 3-oxodecanoyl-acp => NADP + (R)-3-Hydroxydecanoyl-[acyl-carrier protein] in the cytosol. (3R)-3-Hydroxydecanoyl-[acyl-carrier-protein]:NADP+ oxidoreductase (EC 2.3.1.86), encoded by NZ_CP016278_1_131972_132709 or NZ_CP016278_1_2143657_2142218 or NZ_CP016278_1_2519788_2518397 or NZ_CP016278_1_291452_293074 or NZ_CP016278_1_3121059_3119557 or NZ_CP016278_1_3744512_3746128 or NZ_CP016278_1_676449_678056. KEGG R04534; MetaNetX MNXR94941.
- (R)-3-Hydroxydecanoyl-[acyl-carrier protein] <=> H2O + (2E)-Decenoyl-[acp] in the cytosol. (3R)-3-Hydroxybutanoyl-[acyl-carrier-protein] hydro-lyase (EC 2.3.1.86), encoded by NZ_CP016278_1_1669303_1668869 or NZ_CP016278_1_2143657_2142218 or NZ_CP016278_1_2519788_2518397 or NZ_CP016278_1_2683943_2683434 or NZ_CP016278_1_291452_293074 or NZ_CP016278_1_3121059_3119557 or NZ_CP016278_1_3744512_3746128 or NZ_CP016278_1_676449_678056. KEGG R04535; MetaNetX MNXR94876.
- H+ + NADH + (2E)-Decenoyl-[acp] => NAD + Decanoyl-ACP in the cytosol. Decanoyl-[acyl-carrier protein]:malonyl-CoA C-acyltransferase(decarboxylating, oxoacyl- and enoyl-reducing) (EC 2.3.1.86), encoded by NZ_CP016278_1_2143657_2142218 or NZ_CP016278_1_2519788_2518397 or NZ_CP016278_1_291452_293074 or NZ_CP016278_1_3121059_3119557 or NZ_CP016278_1_3744512_3746128 or NZ_CP016278_1_676449_678056 or NZ_CP016278_1_863707_862931. KEGG R04961; MetaNetX MNXR109252.
- NADP + (R)-3-Hydroxybutanoyl-[acyl-carrier protein] <=> H+ + NADPH + Acetoacetyl-ACP in the cytosol. (3R)-3-Hydroxybutanoyl-[acyl-carrier protein]:NADP+ oxidoreductase (EC 2.3.1.86), encoded by NZ_CP016278_1_131972_132709 or NZ_CP016278_1_2143657_2142218 or NZ_CP016278_1_2519788_2518397 or NZ_CP016278_1_291452_293074 or NZ_CP016278_1_3121059_3119557 or NZ_CP016278_1_3744512_3746128 or NZ_CP016278_1_676449_678056. KEGG R04533; MetaNetX MNXR94951.
- NADP + D-3-Hydroxydodecanoyl-[acp] <=> H+ + NADPH + 3-oxododecanoyl-acp in the cytosol. (3R)-3-Hydroxydodecanoyl-[acyl-carrier-protein]:NADP+ oxidoreductase (EC 2.3.1.86), encoded by NZ_CP016278_1_131972_132709 or NZ_CP016278_1_2143657_2142218 or NZ_CP016278_1_2519788_2518397 or NZ_CP016278_1_291452_293074 or NZ_CP016278_1_3121059_3119557 or NZ_CP016278_1_3744512_3746128 or NZ_CP016278_1_676449_678056. KEGG R04964; MetaNetX MNXR94942.
- NADP + (R)-3-Hydroxyoctanoyl-[acyl-carrier protein] <=> H+ + NADPH + 3-oxooctanoyl-acp in the cytosol. (3R)-3-Hydroxyoctanoyl-[acyl-carrier-protein]:NADP+ oxidoreductase (EC 2.3.1.86), encoded by NZ_CP016278_1_131972_132709 or NZ_CP016278_1_2143657_2142218 or NZ_CP016278_1_2519788_2518397 or NZ_CP016278_1_291452_293074 or NZ_CP016278_1_3121059_3119557 or NZ_CP016278_1_3744512_3746128 or NZ_CP016278_1_676449_678056. KEGG R04536; MetaNetX MNXR94953.
- NADP + HMA <=> H+ + NADPH + 3-oxotetradecanoyl-acp in the cytosol. (3R)-3-Hydroxytetradecanoyl-[acyl-carrier-protein]:NADP+ oxidoreductase (EC 2.3.1.86), encoded by NZ_CP016278_1_131972_132709 or NZ_CP016278_1_2143657_2142218 or NZ_CP016278_1_2519788_2518397 or NZ_CP016278_1_291452_293074 or NZ_CP016278_1_3121059_3119557 or NZ_CP016278_1_3744512_3746128 or NZ_CP016278_1_676449_678056. KEGG R04566; MetaNetX MNXR94944.
- H+ + NADH + trans-2,3-Dehydroacyl-[acyl-carrier protein] => NAD + Acyl-[acyl-carrier protein] in the cytosol. acyl-[acyl-carrier-protein]:NAD+ oxidoreductase (EC 1.3.1.9), encoded by NZ_CP016278_1_863707_862931. KEGG R01403; MetaNetX MNXR106970.
- R-3-hydroxypalmitoyl-acyl-carrierprotein- <=> H2O + 2-Hexadecenoyl-[acyl-carrier protein] in the cytosol. (3R)-3-Hydroxypalmitoyl-[acyl-carrier protein] hydro-lyase (EC 4.2.1.59, 4.2.1.58, 4.2.1.60, 4.2.1.61), encoded by NZ_CP016278_1_1669303_1668869 or NZ_CP016278_1_2683943_2683434.
- H+ + NADH + (2E)-Octadecenoyl-[acp] => NAD + Stearoyl-[acyl-carrier protein] in the cytosol. rxn07579 (EC 1.3.1.9), encoded by NZ_CP016278_1_863707_862931. KEGG R07765; MetaNetX MNXR111353.
- H+ + NADPH + 3-oxo-cis-dodec-5-enoyl-[acyl-carrier protein] <=> NADP + (R)-3-hydroxy-cis-dodec-5-enoyl-[acyl-carrier protein] in the cytosol. 3-oxoacyl-[acyl-carrier-protein] reductase (n-C12:1) (EC 1.1.1.100), encoded by NZ_CP016278_1_131972_132709.
- (R)-3-hydroxy-cis-dodec-5-enoyl-[acyl-carrier protein] => H2O + trans-3-cis-5-dodecenoyl-[acyl-carrier protein] in the cytosol. 3-hydroxyacyl-[acyl-carrier-protein] dehydratase (n-C12:1) (EC 4.2.1.59, 4.2.1.58, 4.2.1.60, 4.2.1.61), encoded by NZ_CP016278_1_1669303_1668869 or NZ_CP016278_1_2683943_2683434.
- H+ + NADH + trans-3-cis-5-dodecenoyl-[acyl-carrier protein] <=> NAD + cis-dodec-5-enoyl-[acyl-carrier protein] in the cytosol. enoyl-[acyl-carrier-protein] reductase (NADH) (n-C12:1) (EC 1.3.1.9), encoded by NZ_CP016278_1_863707_862931.
- H+ + NADPH + 3-oxo-cis-myristol-7-eoyl-[acyl-carrier protein] <=> NADP + (R)-3-hydroxy-cis-myristol-7-eoyl-[acyl-carrier protein] in the cytosol. 3-oxoacyl-[acyl-carrier-protein] reductase (n-C14:1) (EC 1.1.1.100), encoded by NZ_CP016278_1_131972_132709.
- (R)-3-hydroxy-cis-myristol-7-eoyl-[acyl-carrier protein] => H2O + trans-3-cis-7-myristoleoyl-[acyl-carrier protein] in the cytosol. 3-hydroxyacyl-[acyl-carrier-protein] dehydratase (n-C14:1) (EC 4.2.1.59, 4.2.1.58, 4.2.1.60, 4.2.1.61), encoded by NZ_CP016278_1_1669303_1668869 or NZ_CP016278_1_2683943_2683434.
- H+ + NADH + trans-3-cis-7-myristoleoyl-[acyl-carrier protein] <=> NAD + Tetradecenoyl-ACP in the cytosol. enoyl-[acyl-carrier-protein] reductase (NADH) (n-C14:1) (EC 1.3.1.9), encoded by NZ_CP016278_1_863707_862931.
- H+ + NADPH + 3-oxo-cis-palm-9-eoyl-[acyl-carrier protein] <=> NADP + (R)-3-hydroxy-cis-palm-9-eoyl-[acyl-carrier protein] in the cytosol. 3-oxoacyl-[acyl-carrier-protein] reductase (n-C16:1) (EC 1.1.1.100), encoded by NZ_CP016278_1_131972_132709.
- (R)-3-hydroxy-cis-palm-9-eoyl-[acyl-carrier protein] => H2O + trans-3-cis-9-palmitoleoyl-[acyl-carrier protein] in the cytosol. 3-hydroxyacyl-[acyl-carrier-protein] dehydratase (n-C16:1) (EC 4.2.1.59, 4.2.1.58, 4.2.1.60, 4.2.1.61), encoded by NZ_CP016278_1_1669303_1668869 or NZ_CP016278_1_2683943_2683434.
- H+ + NADH + trans-3-cis-9-palmitoleoyl-[acyl-carrier protein] <=> NAD + Hexadecenoyl-ACP in the cytosol. enoyl-[acyl-carrier-protein] reductase (NADH) (n-C16:1) (EC 1.3.1.9), encoded by NZ_CP016278_1_863707_862931.
- H+ + NADPH + 3-Oxooctadecanoyl-[acyl-carrier protein] <=> NADP + R-3-Hydroxyoctadecanoyl-acyl-carrierprotein- in the cytosol. 3-oxoacyl-[acyl-carrier-protein] reductase (n-C18:0) (EC 1.1.1.100), encoded by NZ_CP016278_1_131972_132709.
- R-3-Hydroxyoctadecanoyl-acyl-carrierprotein- => H2O + trans-octadec-2-enoyl-[acyl-carrier protein] in the cytosol. 3-hydroxyacyl-[acyl-carrier-protein] dehydratase (n-C18:0) (EC 4.2.1.59, 4.2.1.58, 4.2.1.60, 4.2.1.61), encoded by NZ_CP016278_1_1669303_1668869 or NZ_CP016278_1_2683943_2683434. KEGG R07764; MetaNetX MNXR94883.
- H+ + NADPH + 3-oxo-cis-vacc-11-enoyl-[acyl-carrier protein] <=> NADP + (R)-3-hydroxy-cis-vacc-11-enoyl-[acyl-carrier protein] in the cytosol. 3-oxoacyl-[acyl-carrier-protein] reductase (n-C18:1) (EC 1.1.1.100), encoded by NZ_CP016278_1_131972_132709.
- (R)-3-hydroxy-cis-vacc-11-enoyl-[acyl-carrier protein] => H2O + trans-3-cis-11-vacceoyl-[acyl-carrier protein] in the cytosol. 3-hydroxyacyl-[acyl-carrier-protein] dehydratase (n-C18:1) (EC 4.2.1.59, 4.2.1.58, 4.2.1.60, 4.2.1.61), encoded by NZ_CP016278_1_1669303_1668869 or NZ_CP016278_1_2683943_2683434.
- H+ + NADH + trans-3-cis-11-vacceoyl-[acyl-carrier protein] <=> NAD + Octadecenoyl-ACP in the cytosol. enoyl-[acyl-carrier-protein] reductase (NADH) (n-C18:1) (EC 1.3.1.9), encoded by NZ_CP016278_1_863707_862931.

Genes: NZ_CP016278_1_2143657_2142218, NZ_CP016278_1_2519788_2518397, NZ_CP016278_1_291452_293074, NZ_CP016278_1_3121059_3119557, NZ_CP016278_1_3744512_3746128, NZ_CP016278_1_676449_678056, NZ_CP016278_1_863707_862931, NZ_CP016278_1_1669303_1668869, NZ_CP016278_1_2683943_2683434, NZ_CP016278_1_131972_132709

Subsystem: 8-amino-7-oxononanoate biosynthesis IV